Citrate cycle (TCA cycle) in Parachlamydia acanthamoebae (strain UV7)
Subsystem of Path2Models BMID000000141806, a genome-scale metabolic model of Parachlamydia acanthamoebae (strain UV7). It holds 25 reactions and 21 genes.
The model assigns no subsystems; reactions are grouped by the KEGG pathway of their KEGG reaction, so a group may be only a fragment of its pathway. Arrows are two-way because the pipeline did not curate directions.

- H(+) + oxalatosuccinate(3-) <=> CO(2) + 2-oxoglutarate in the intracellular. oxalosuccinate carboxy-lyase (2-oxoglutarate-forming) (EC 1.1.1.41, 1.1.1.42, 4.1.1.-), encoded by PUV_01140. KEGG R00268.
- 2 H(+) + 2-oxoglutarate + Thiamine diphosphate <=> CO(2) + 3-Carboxy-1-hydroxypropyl-ThPP in the intracellular. R00621 (EC 1.2.4.2), encoded by PUV_12300 or PUV_12310 or PUV_12320 or PUV_26040. KEGG R00621.
- [Dihydrolipoyllysine-residue succinyltransferase] S-succinyldihydrolipoyllysine + Thiamine diphosphate <=> 3-Carboxy-1-hydroxypropyl-ThPP + Enzyme N6-(lipoyl)lysine in the intracellular. R03316 (EC 1.2.4.2), encoded by PUV_12300 or PUV_12310 or PUV_12320 or PUV_26040. KEGG R03316.
- H(+) + [Dihydrolipoyllysine-residue acetyltransferase] S-acetyldihydrolipoyllysine + Thiamine diphosphate <=> 2-Hydroxyethyl-ThPP + Enzyme N6-(lipoyl)lysine in the intracellular. R03270 (EC 1.2.4.1), encoded by PUV_19960 or PUV_19970 or PUV_12320 or PUV_19950 or PUV_26040. KEGG R03270.
- H(+) + H(+) + pyruvate + Thiamine diphosphate <=> CO(2) + 2-Hydroxyethyl-ThPP in the intracellular. pyruvate:thiamin diphosphate acetaldehydetransferase (decarboxylating) (EC 1.2.4.1, 2.2.1.6, 4.1.1.1), encoded by PUV_19960 or PUV_19970 or PUV_12320 or PUV_19950 or PUV_26040. KEGG R00014.
- H(+) + oxaloacetate + GTP <=> CO(2) + GDP(2-) + phosphoenolpyruvate in the intracellular. GTP:oxaloacetate carboxy-lyase (adding GTP;phosphoenolpyruvate-forming) (EC 4.1.1.32), encoded by PUV_10590. KEGG R00431.
- H(+) + CO(2) + phosphoenolpyruvate + IDP <=> ITP(3-) + oxaloacetate in the intracellular. ITP:oxaloacetate carboxy-lyase (adding ITP; phosphoenolpyruvate-forming) (EC 4.1.1.32, 4.1.1.49), encoded by PUV_10590. KEGG R00726.
- H(+) + phosphate + IDP + succinyl-CoA(5-) <=> CoA + succinate(2-) + ITP(3-) in the intracellular. Succinate:CoA ligase (IDP-forming) (EC 6.2.1.4), encoded by PUV_24830 or PUV_24840. KEGG R00727.
- ADP + phosphate + succinyl-CoA(5-) <=> CoA + succinate(2-) + ATP in the intracellular. Succinate:CoA ligase (ADP-forming) (EC 6.2.1.4, 6.2.1.5), encoded by PUV_24830 or PUV_24840. KEGG R00405.
- H(+) + CoA + succinate(2-) + GTP <=> GDP(2-) + phosphate + succinyl-CoA(5-) in the intracellular. Succinate:CoA ligase (GDP-forming) (EC 6.2.1.4), encoded by PUV_24830 or PUV_24840. KEGG R00432.
- dihydrolipoylprotein + succinyl-CoA(5-) <=> CoA + [Dihydrolipoyllysine-residue succinyltransferase] S-succinyldihydrolipoyllysine in the intracellular. succinyl-CoA:enzyme N6-(dihydrolipoyl)lysine S-succinyltransferase (EC 2.3.1.61), encoded by PUV_12310 or PUV_12300 or PUV_12320 or PUV_26040. KEGG R02570.
- 2 H(+) + CO(2) + 2 reduced ferredoxin + succinyl-CoA(5-) <=> CoA + 2 oxidized ferredoxin + 2-oxoglutarate in the intracellular. 2-oxoglutarate:ferredoxin oxidoreductase (decarboxylating) (EC 1.2.7.3), encoded by PUV_12300 or PUV_12310 or PUV_12320 or PUV_26040. KEGG R01197.
- NAD(+) + isocitrate(3-) <=> NADH(2-) + CO(2) + 2-oxoglutarate in the intracellular. Isocitrate:NAD+ oxidoreductase (decarboxylating) (EC 1.1.1.286, 1.1.1.41), encoded by PUV_01140. KEGG R00709.
- H(+) + CO(2) + reduced ferredoxin + acetyl-CoA(4-) <=> CoA + oxidized ferredoxin + pyruvate in the intracellular. pyruvate:ferredoxin 2-oxidoreductase (CoA-acetylating) (EC 1.2.7.-, 1.2.7.1), encoded by PUV_12320 or PUV_19950 or PUV_19960 or PUV_19970 or PUV_26040. KEGG R01196.
- CO(2) + ADP + phosphoenolpyruvate <=> ATP + oxaloacetate in the intracellular. ATP:oxaloacetate carboxy-lyase (transphosphorylating;phosphoenolpyruvate-forming) (EC 4.1.1.49), encoded by PUV_10590. KEGG R00341.
- H2O + acetyl-CoA(4-) + oxaloacetate <=> H(+) + CoA + citrate in the intracellular. acetyl-CoA:oxaloacetate C-acetyltransferase (thioester-hydrolysing) (EC 2.3.3.1, 2.3.3.3, 4.1.3.7), encoded by PUV_14470. KEGG R00351.
- H2O + cis-aconitate(3-) <=> citrate in the intracellular. citrate hydro-lyase (cis-aconitate-forming) (EC 4.2.1.3, 4.2.1.4), encoded by PUV_01700. KEGG R01325.
- CoA + citrate + ATP <=> acetyl-CoA(4-) + oxaloacetate + ADP + phosphate in the intracellular. acetyl-CoA:oxaloacetate C-acetyltransferase [(pro-S)-carboxymethyl-forming, ADP-phosphorylating] (EC 2.3.3.8, 4.1.3.6), encoded by PUV_14470. KEGG R00352.
- dihydrolipoylprotein + acetyl-CoA(4-) <=> CoA + [Dihydrolipoyllysine-residue acetyltransferase] S-acetyldihydrolipoyllysine in the intracellular. acetyl-CoA:enzyme N6-(dihydrolipoyl)lysine S-acetyltransferase (EC 2.3.1.12), encoded by PUV_19950 or PUV_12320 or PUV_19960 or PUV_19970 or PUV_26040. KEGG R02569.
- H(+) + NADH(2-) + oxaloacetate <=> NAD(+) + (S)-malate in the intracellular. (S)-malate:NAD+ oxidoreductase (EC 1.1.1.299, 1.1.1.37, 1.1.1.38), encoded by PUV_14460. KEGG R00342.
- H2O + fumarate(2-) <=> (S)-malate in the intracellular. (S)-malate hydro-lyase (fumarate-forming) (EC 4.2.1.2), encoded by PUV_11260. KEGG R01082.
- H(+) + NADH(2-) + Enzyme N6-(lipoyl)lysine <=> dihydrolipoylprotein + NAD(+) in the intracellular. enzyme N6-(dihydrolipoyl)lysine:NAD+ oxidoreductase (EC 1.8.1.4), encoded by PUV_12320 or PUV_26040 or PUV_12300 or PUV_12310 or PUV_02570 or PUV_02580 or PUV_02590 or PUV_19950 or PUV_19960 or PUV_19970. KEGG R07618.
- succinate(2-) + Ubiquinone <=> Ubiquinol + fumarate(2-) in the intracellular. Succinate:ubiquinone oxidoreductase (EC 1.3.5.1), encoded by PUV_00530 or PUV_00540 or PUV_00550. KEGG R02164.
- H(+) + oxalatosuccinate(3-) + NADPH <=> NADP(+) + isocitrate(3-) in the intracellular. Isocitrate:NADP+ oxidoreductase (EC 1.1.1.42), encoded by PUV_01140. KEGG R01899.
- H2O + cis-aconitate(3-) <=> isocitrate(3-) in the intracellular. isocitrate hydro-lyase (cis-aconitate-forming) (EC 4.2.1.3), encoded by PUV_01700. KEGG R01900.